AGORA2 Streptococcus parasanguinis FW213, a genome-scale metabolic model of Streptococcus parasanguinis FW213: subsystems with one or two reactions

Benzoate degradation
1. 4-oxalocrotonate tautomerase, EC 5.3.2.6
   2-Hydroxymuconate ⇌ 4-Oxalocrotonate  (cytosol)
   Genes: SPAF_RS05260
2. 4-carboxymuconolactone decarboxylase, EC 4.1.1.44
   2-Carboxy-2,5-dihydro-5-oxofuran-2-acetate + H+ → 5-Oxo-4,5-dihydrofuran-2-acetate + CO2  (cytosol)
   Genes: WP_014712671.1

Zeatin biosynthesis
1. 2-Isopentenyl-diphosphate:ATP delta2-isopentenyltransferase
   ATP + Dimethylallyl diphosphate + H+ ⇌ Isopentenyladenosine-5-triphosphate + Diphosphate  (cytosol)
   Genes: WP_003019077.1 or SPAF_RS01645
2. 2-Isopentenyl-diphosphate:ADP delta2-isopentenyltransferase
   ADP + Dimethylallyl diphosphate + H+ ⇌ Isopnetenyladenosine-5-diphosphate + Diphosphate  (cytosol)
   Genes: WP_003019077.1 or SPAF_RS01645

Carbon fixation pathways in prokaryotes
1. 3-Hydroxypropionyl-CoA hydro-lyase
   3-hydroxypropanoyl-CoA(4-) ⇌ H2O + acryloyl-CoA(4-)  (cytosol)
   Genes: WP_014712690.1

Aminobenzoate degradation
1. 4-Nitrophenyl phosphate phosphohydrolase, EC 3.1.3.1, 3.1.3.2, 3.1.3.41
   4-nitrophenyl phosphate(2-) + H2O → H+ + phosphate + 4-Hydroxynitrobenzene, p-Nitrophenol  (cytosol)
   Genes: WP_014713169.1

Steroid metabolism
1. Acetyl-CoA:cortisol O-acetyltransferase
   Acetyl-CoA + cortisol ⇌ CoA + Hydrocortisone acetate  (cytosol)
   Genes: WP_003018264.1

Biotin metabolism
1. biotin-carboxyl-carrier-protein:carbon-dioxide ligase (ADP-forming)
   Holocarboxylase (biotin covalent bound to Lys residue of apoC) + ATP + Bicarbonate → ADP + Carboxybiotin-carboxyl-carrier protein + H+ + phosphate  (cytosol)
   Genes: (SPAF_RS06700 and SPAF_RS00915 and SPAF_RS00925 and unknown gene) or WP_041826162.1

Atrazine degradation
1. biuret amidohydrolase
   Biuret + H2O ⇌ Allophanate + Ammonium  (cytosol)
   Genes: SPAF_RS02225 or WP_041826435.1 or WP_003004253.1 or SPAF_RS01205 or SPAF_RS08340
2. Biuret amidohydrolase
   Biuret + H2O + H+ ⇌ CO2 + Ammonium + Urea  (cytosol)
   Genes: SPAF_RS01205 or SPAF_RS08340 or WP_003004253.1 or WP_041826435.1 or SPAF_RS02225

C5-branched dibasic acid metabolism
1. (3S)-citryl-CoA oxaloacetate-lyase (acetyl-CoA-forming)
   (3S)-Citryl-CoA ⇌ Acetyl-CoA + H+ + Oxaloacetate  (cytosol)
   Genes: SPAF_RS08680 or WP_041826424.1 or SPAF_RS08685
2. methyloxaloacetate carboxy-lyase (2-oxobutanoate-forming)
   2-Oxobutanoate + CO2 ⇌ H+ + Methyloxaloacetate  (cytosol)
   Genes: WP_014713917.1 or SPAF_RS08975

Toluene degradation
1. 4-Carboxymethyl-4-methylbut-2-en-1,4-olide methylmutase
   4-Methylmuconolactone ⇌ 3-Methylmuconolactone  (cytosol)
   Genes: WP_013904394.1

Ascorbate and aldarate metabolism
1. galactarate dehydratase, EC 4.2.1.42
   D-Galactarate → 5-Dehydro-4-deoxy-D-glucarate + H2O  (cytosol)
   Genes: WP_003002700.1 or SPAF_RS06820
2. L-Gulono-1,4-lactone lactonohydrolase
   L-gulono-1,4-lactone + H2O ⇌ L-gulonate + H+  (cytosol)
   Genes: WP_003009246.1

tRNA Charging
1. glutamyl-tRNA reductase, EC 1.2.1.70
   L-Glutamyl-tRNA(Glu) + H+ + NADPH → L-Glutamate 1-semialdehyde + NADP+ + tRNA (Glu)  (cytosol)
2. Glutamyl-tRNA synthetase, EC 6.1.1.17
   ATP + L-glutamate + tRNA (Glu) → AMP + L-Glutamyl-tRNA(Glu) + Diphosphate  (cytosol)
   Genes: SPAF_RS09515 or WP_014712687.1

Geraniol degradation
1. geranial:NAD+ oxidoreductase
   H2O + NAD+ + trans-Citral ⇌ Geranic acid + 2 H+ + NADH  (cytosol)
   Genes: SPAF_RS05495 or WP_041826317.1
2. 3-hydroxy-3-(4-methylpent-3-en-1-yl)glutaryl-CoA acetate-lyase
   3-Hydroxy-3-(4-methylpent-3-en-1-yl)glutaryl-CoA ⇌ 7-Methyl-3-oxo-6-octenoyl-CoA + Acetate  (cytosol)
   Genes: SPAF_RS00460 or WP_041826167.1

Glycosphingolipid metabolism
1. Beta-Galactosidase, EC 3.2.1.23
   gibberellin A1(1-) + H2O → GA2 + D-Galactose  (cytosol)
   Genes: WP_014712627.1 or WP_014714034.1 or SPAF_RS09745 or SPAF_RS08720 or SPAF_RS00335

Arachidonic acid metabolism
1. Glutathione Peroxidase, EC 1.11.1.9
   5(S)-HPETE(1-) + 2 Reduced glutathione → 5(S)-HETE + Oxidized glutathione + H2O  (cytosol)
   Genes: WP_014713578.1

Biosynthesis of siderophore group nonribosomal peptides
1. isochorismatase, EC 3.3.2.1
   H2O + Isochorismate → 2,3-Dihydro-2,3-dihydroxybenzoate + Pyruvate  (cytosol)
   Genes: WP_014713789.1 or SPAF_RS02985 or WP_013903188.1

Histone phosphorylation
1. [Protein]-L-serine epimerase
   Protein serine ⇌ [Protein]-D-serine  (cytosol)
   Genes: SPAF_RS07960 or WP_041826420.1
2. ATP:protein-L-histidine N(pi)-phosphotransferase
   ATP + Protein histidine → ADP + H+ + Protein N-pros-phosphohistidine  (cytosol)
   Genes: SPAF_RS01635 or WP_013904491.1

Limonene and pinene degradation
1. cis-2-Methyl-5-isopropylhexa-2,5-dienal dehydrogenase
   cis-2-Methyl-5-isopropylhexa-2,5-dienal + H2O + NAD+ ⇌ cis-2-Methyl-5-isopropylhexa-2,5-dienoic acid + 2 H+ + NADH  (cytosol)
   Genes: SPAF_RS05495 or WP_041826317.1
2. trans-2-Methyl-5-isopropylhexa-2,5-dienal dehydrogenase
   H2O + NAD+ + trans-2-Methyl-5-isopropylhexa-2,5-dienal ⇌ 2 H+ + NADH + trans-2-Methyl-5-isopropylhexa-2,5-dienoic acid  (cytosol)
   Genes: SPAF_RS05495 or WP_041826317.1

Primary amine metabolism
1. N-Methyl-2-oxoglutaramate methylamidohydrolase
   H2O + N-Methyl-2-oxoglutaramate ⇌ 2-Oxoglutarate + methylammonium  (cytosol)
   Genes: WP_014713381.1 or WP_041826161.1 or WP_041826157.1

Unassigned
1. Oxaloacetate Decarboxylase, EC 1.1.1.38, 1.1.1.40, 4.1.1.-, 4.1.1.3
   H+ + Oxaloacetate → CO2 + Pyruvate  (cytosol)
   Genes: SPAF_RS08975 or WP_014713917.1
2. ATP:(R)-Glycerate 3-Phosphotransferase Ec:2.7.1.31
   ATP + D-glycerate → 3-Phospho-D-glycerate + ADP + H+  (cytosol)
   Genes: SPAF_RS07130 or SPAF_RS02910 or WP_014713610.1 or SPAF_RS02170

Cyanoamino acid metabolism
1. (Z)-phenylacetaldehyde-oxime hydro-lyase
   (Z)-Phenylacetaldehyde oxime ⇌ Benzyl cyanide + H2O  (cytosol)
   Genes: WP_014713793.1 or SPAF_RS08290

Oxidative phosphorylation
1. Inorganic Diphosphatase, EC 3.6.1.1
   H2O + Diphosphate → H+ + 2 phosphate  (cytosol)
   Genes: WP_041826413.1 or SPAF_RS07790

Lipoate metabolism
1. RE1944, EC 2.3.1.65
   ATP + Lipoate ⇌ lipoyl-AMP(1-) + Diphosphate  (cytosol)
   Genes: SPAF_RS05405

Isoquinoline alkaloid biosynthesis
1. (R)-reticuline:NADP+ oxidoreductase
   1,2-Dehydroreticulinium + NADPH ⇌ NADP+ + (R)-Reticuline  (cytosol)
   Genes: WP_013903182.1

Selenoamino acid metabolism
1. Se-Adenosylselenohomocysteine Hydrolase, EC 3.3.1.1
   H2O + Se-Adenosylselenohomocysteine → Adenosine + Selenohomocysteine  (cytosol)
   Genes: SPAF_RS02985 or WP_014713789.1 or WP_013903188.1

ROS detoxification
1. Superoxide Dismutase, EC 1.15.1.1
   2 H+ + 2 superoxide → Hydrogen peroxide + O2  (cytosol)
   Genes: SPAF_RS03725
2. hydrogen peroxide reductase (thioredoxin), EC 1.11.1.7
   Hydrogen peroxide + Reduced thioredoxin → 2 H2O + Oxidized thioredoxin  (cytosol)
   Genes: WP_041826525.1 or SPAF_RS06560

Taurine and hypotaurine metabolism
1. Hypotaurine:NAD+ Oxidoreductase
   H2O + Hypotaurine + NAD+ ⇌ H+ + NADH + Taurine  (cytosol)
   Genes: WP_014713634.1
2. L-arginine:taurine amidinotransferase
   L-arginine + Taurine ⇌ Ornithine + Taurocyamine  (cytosol)
   Genes: SPAF_RS01955

Others
1. triphosphoribosyl-dephospho-CoA synthase
   ATP + Dephospho-CoA + H+ ⇌ Adenine + 2-(5-triphosphoribosyl)-3-dephospho-CoA  (cytosol)
   Genes: WP_002908710.1 or WP_003005574.1 or SPAF_RS07750 or WP_041826450.1 or SPAF_RS05995
2. Peptide-methionine thioredoxin-disulfide S-oxidoreductase
   H2O + Peptide-L-methionine + Oxidized thioredoxin ⇌ Peptide-L-methionine (R)-S-oxide + Reduced thioredoxin  (cytosol)
   Genes: SPAF_RS08835 or SPAF_RS03075 or WP_014712972.1 or WP_014713890.1

CoA catabolism
1. ATP:Pantothenate 4-Phosphotransferase, EC 2.7.1.33
   N-[(R)-pantothenoyl]-L-cysteinate + ATP ⇌ N-((R)-4-Phosphopantothenoyl)-L-cysteine + ADP + H+  (cytosol)
   Genes: SPAF_RS06215

Bile acid synthesis
1. Alcohol Dehydrogenase Bile Acid Biosynthesis
   NAD+ + 5beta-cholestane-3alpha,7alpha,26-triol ⇌ H+ + NADH + 3alpha,7alpha-dihydroxy-5beta-cholestan-26-al  (cytosol)
   Genes: SPAF_RS00400 or SPAF_RS08605 or SPAF_RS07855 or SPAF_RS00965 or WP_013904410.1